One subsystem of Path2Models BMID000000141306, a genome-scale metabolic model of Mycoplasma hominis (strain ATCC 23114 / NBRC 14850 / NCTC 10111 / PG21): 2 reactions and 2 genes.
The model assigns no subsystems; reactions are grouped by the KEGG pathway of their KEGG reaction, so a group may be only a fragment of its pathway. Arrows are two-way because the pipeline did not curate directions.

reaction | equation | compartment | EC | gene rule | PMID
L-cysteinylglycine dipeptidase | H2O + L-cysteinylglycine <=> glycine + L-cysteine zwitterion | intracellular | 3.4.11.1, 3.4.11.2, 3.4.11.23, 3.4.13.-, 3.4.13.18, 3.4.13.3 | MHO_4300 or MHO_4310 | -
R04951 | H2O + R-S-Cysteinylglycine <=> S-alkyl-L-cysteine + glycine | intracellular | 3.4.11.1, 3.4.11.2, 3.4.11.23, 3.4.13.- | MHO_4300 or MHO_4310 | -

Subsystem: Glutathione metabolism